One subsystem of KBase model GCF_000250635.1, a genome-scale metabolic model of Saprospira grandis str. Lewin: 6 reactions and 10 genes.
The model file names no subsystems; reactions are grouped by the subsystem or pathway that their identifiers have in BiGG, VMH, KEGG or MetaCyc, so a group may be only a fragment of its pathway.

1. dTTP:alpha-D-glucose-1-phosphate thymidylyltransferase, EC 2.7.7.24
   Glucose-1-phosphate + TTP ⇌ PPi + dTDPglucose  (cytosol)
   Genes: SGRA_RS17490 and SGRA_RS11215 and SGRA_RS05100 and SGRA_RS14020

2. dTDPglucose 4,6-hydro-lyase, EC 4.2.1.46
   dTDPglucose → H2O + dTDP-4-oxo-6-deoxy-D-glucose  (cytosol)
   Genes: SGRA_RS07780

3. dTDP-4-dehydro-6-deoxy-D-glucose 3,5-epimerase, EC 5.1.3.13
   dTDP-4-oxo-6-deoxy-D-glucose ⇌ dTDP-4-oxo-L-rhamnose  (cytosol)
   Genes: SGRA_RS03975

4. dTDP-6-deoxy-L-mannose:NADP+ 4-oxidoreductase, EC 1.1.1.133
   NADP + dTDP-rhamnose ⇌ NADPH + H+ + dTDP-4-oxo-L-rhamnose  (cytosol)
   Genes: SGRA_RS03970 and SGRA_RS13900

5. 1D-myo-Inositol 3-phosphate phosphohydrolase, EC 3.1.3.25
   H2O + Inositol 3-phosphate → Phosphate + L-Inositol  (cytosol)
   Genes: SGRA_RS07440

6. myo-Inositol:NAD+ 2-oxidoreductase, EC 1.1.1.18
   NAD + L-Inositol ⇌ NADH + H+ + 2-Inosose  (cytosol)
   Genes: SGRA_RS18515

Genes: SGRA_RS03975, SGRA_RS07780, SGRA_RS18515, SGRA_RS17490, SGRA_RS11215, SGRA_RS05100, SGRA_RS14020, SGRA_RS07440, SGRA_RS03970, SGRA_RS13900

Subsystem: Streptomycin biosynthesis